Glyoxylate and dicarboxylate metabolism in Escherichia coli O104 H4 str Ec11 4988
Subsystem of AGORA2 Escherichia coli O104 H4 str Ec11 4988, a genome-scale metabolic model of Escherichia coli O104 H4 str Ec11 4988, version 2.01. It holds 20 reactions and 41 genes.

- 2-Hydroxy-3-oxoadipate + CO2 <-> 2-Oxoglutarate + glyoxylate + H+ in the cytosol. 2-Hydroxy-3-oxoadipate glyoxylate-lyase (carboxylating), encoded by BAE65_RS12525.
- 2 glyoxylate + H+ -> 2-Hydroxy-3-oxopropanoate + CO2 in the cytosol. glyoxalate carboligase (EC 4.1.1.47), encoded by BAE65_RS01440 or WP_001096878.1.
- 3-hydroxypyruvate <-> 2-Hydroxy-3-oxopropanoate in the cytosol. hydroxypyruvate isomerase (EC 5.3.1.22), encoded by WP_000943556.1 or BAE65_RS14920 or BAE65_RS01445.
- 2-Hydroxy-3-oxopropanoate + H+ + NADH -> D-glycerate + NAD+ in the cytosol. tartronate semialdehyde reductase irreversible, encoded by (WP_001303675.1 or BAE65_RS17480 or BAE65_RS01450 or WP_000765839.1) or (BAE65_RS17480 or WP_001303675.1 or BAE65_RS01450 or WP_000765839.1).
- ATP + D-glycerate -> D-Glycerate 2-phosphate + ADP + H+ in the cytosol. Glycerate Kinase (EC 2.7.1.165, 2.7.1.31), encoded by BAE65_RS13415 or BAE65_RS08575 or WP_000789751.1.
- 2-Hydroxy-3-oxopropanoate + H+ + NADPH <-> D-glycerate + NADP+ in the cytosol. tartronate semialdehyde reductase, NADP (EC 1.1.1.60), encoded by (WP_001303675.1 or BAE65_RS17480 or WP_000765839.1 or BAE65_RS01450) or (BAE65_RS01450 or WP_000765839.1 or BAE65_RS17480 or WP_001303675.1).
- glyoxylate + H2O + NAD+ -> 2 H+ + NADH + oxalate(2-) in the cytosol. Glyoxylate Oxidase, encoded by WP_001075711.1 or WP_000153502.1 or WP_000183978.1 or WP_000115944.1.
- CoA + H+ + L-malate <-> Acetyl-CoA + glyoxylate + H2O in the cytosol. Glyoxylate synthase, reversible (EC 2.3.3.9), encoded by 1240764.3.3339_45.peg or 1240764.3.4509_44.peg.
- Formate + NAD+ -> CO2 + NADH in the cytosol. Formate Dehydrogenase (EC 1.2.1.2), encoded by BAE65_RS07590 or (BAE65_RS07580 or BAE65_RS07575) or BAE65_RS07585 or BAE65_RS07720 or (BAE65_RS21920 or BAE65_RS21925) or BAE65_RS21910 or BAE65_RS21915 or BAE65_RS21930.
- glycolaldehyde + H2O + NAD+ <-> glycolate + 2 H+ + NADH in the cytosol. Glycolaldehyde dehydrogenase (EC 1.2.1.21), encoded by BAE65_RS07275.
- glycolate + O2 -> glyoxylate + Hydrogen peroxide in the cytosol. Glycolate oxidase (EC 1.1.3.15), encoded by WP_000026117.1 or (BAE65_RS16710 and unknown gene).
- glycolate + Ubiquinone-8 -> glyoxylate + Ubiquinol-8 in the cytosol. Glycolate oxidase (EC 1.1.3.15), encoded by BAE65_RS16700 and BAE65_RS16710 and BAE65_RS16705.
- glycolate + Menaquinone 8 -> glyoxylate + Menaquinol 8 in the cytosol. Glycolate oxidase (EC 1.1.3.15), encoded by BAE65_RS16705 and BAE65_RS16700 and BAE65_RS16710.
- 2-Demethylmenaquinone 8 + glycolate -> 2-Demethylmenaquinol 8 + glyoxylate in the cytosol. Glycolate oxidase (EC 1.1.3.15), encoded by BAE65_RS16705 and BAE65_RS16700 and BAE65_RS16710.
- H+ + (S)-lactaldehyde + NADH <-> (S)-propane-1,2-diol + NAD+ in the cytosol. lacaldehyde reductase (S-propane-1,2-diol forming) (EC 1.1.1.77), encoded by (WP_000013588.1 or BAE65_RS15255) or (WP_000013588.1 or BAE65_RS15255).
- 2-phosphonatoglycolate(3-) + H2O -> glycolate + phosphate in the cytosol. Phosphoglycolate Phosphatase (EC 3.1.3.18), encoded by BAE65_RS18725 or WP_000032688.1.
- H+ + L-tartrate -> CO2 + D-glycerate in the cytosol. (R,R)-tartrate carboxy-lyase (D-glycerate-forming), irreversible, encoded by BAE65_RS09700 and BAE65_RS09700.
- L-tartrate -> H2O + Oxaloacetate in the cytosol. L(+)-tartrate dehydratase (EC 4.2.1.32), encoded by BAE65_RS17155 or BAE65_RS17150.
- NAD+ + L-tartrate <-> H+ + NADH + Oxaloglycolate in the cytosol. tartrate dehydrogenase (EC 1.1.1.93), encoded by (BAE65_RS09700 and BAE65_RS09700) or BAE65_RS09700.
- NAD+ + meso-Tartrate <-> H+ + NADH + Oxaloglycolate in the cytosol. meso-Tartaric acid:NAD+ oxidoreductase (EC 1.1.1.93), encoded by (BAE65_RS09700 and BAE65_RS09700) or BAE65_RS09700.